NAD metabolism in Bacteroides fragilis 3_1_12
Subsystem of AGORA 1.03 Bacteroides fragilis 3_1_12, a genome-scale metabolic model of Bacteroides fragilis 3_1_12. It holds 16 reactions and 14 genes.

- L-aspartate(1-) + H2O + O2 → Hydrogen peroxide + Ammonium + Oxaloacetate in the cytosol. L-aspartate oxidase (EC 1.4.3.16, 1.4.3.2), encoded by 457424.5.peg.4529.
- L-aspartate(1-) + Fumarate → H+ + Iminoaspartate + Succinate in the cytosol. L-aspartate oxidase (EC 1.5.99), no gene assigned.
- Dihydroxyacetone phosphate + Iminoaspartate → 2 H2O + phosphate + quinolinate(2-) in the cytosol. quinolinate synthase (EC 2.5.1.72), encoded by 457424.5.peg.4540.
- 2 H+ + 5-Phospho-alpha-D-ribose 1-diphosphate + quinolinate(2-) → CO2 + Nicotinate D-ribonucleotide + Diphosphate in the cytosol. Nicotinate-Nucleotide Diphosphorylase (Carboxylating) (EC 2.4.2.19), encoded by 457424.5.peg.136.
- ATP + H+ + Nicotinate D-ribonucleotide → Deamino-NAD+ + Diphosphate in the cytosol. Nicotinate-Nucleotide Adenylyltransferase (EC 2.7.7.1, 2.7.7.18), encoded by 457424.5.peg.3912.
- ATP + Deamino-NAD+ + Ammonium → AMP + H+ + NAD+ + Diphosphate in the cytosol. NAD synthase (nh3) (EC 6.3.1.5, 6.3.5.1), encoded by 457424.5.peg.3159.
- ATP + Deamino-NAD+ + L-glutamine + H2O → AMP + L-glutamate(1-) + H+ + NAD+ + Diphosphate in the cytosol. NAD Synthase (Glutamine-Hydrolysing) (EC 6.3.5.1), encoded by 457424.5.peg.3159.
- 5,6-Dimethylbenzimidazole + Nicotinate D-ribonucleotide → N1-(5-Phospho-alpha-D-ribosyl)-5,6-dimethylbenzimidazole + H+ + Nicotinate in the cytosol. Nicotinate-nucleotide dimethylbenzimidazole phosphoribosyltransferase (EC 2.4.2.21), encoded by 457424.5.peg.1434.
- H+ + Nicotinate + 5-Phospho-alpha-D-ribose 1-diphosphate → Nicotinate D-ribonucleotide + Diphosphate in the cytosol. NAPRTase (EC 2.4.2.11), encoded by 457424.5.peg.4490.
- H2O + Nicotinate D-ribonucleotide → Nicotinate D-ribonucleoside + phosphate in the cytosol. Nicotinate D-Ribonucleotide Phosphohydrolase (EC 3.1.3.-, 3.1.3.5), encoded by (457424.5.peg.2414 and 457424.5.peg.2415) or 457424.5.peg.2962 or 457424.5.peg.441.
- H+ + Nicotinate + alpha-D-Ribose 1-phosphate ⇌ Nicotinate D-ribonucleoside + phosphate in the cytosol. nucleotide phosphatase (EC 2.4.2.1), encoded by 457424.5.peg.4395 or 457424.5.peg.4438.
- L-aspartate(1-) + O2 → Hydrogen peroxide + H+ + Iminoaspartate in the cytosol. L-aspartate oxidase (EC 1.4.3.16), encoded by 457424.5.peg.4529.
- L-aspartate(1-) + FMN → Reduced FMN + H+ + Iminoaspartate in the cytosol. L-aspartate oxidase, encoded by 457424.5.peg.4529.
- ATP + NAD+ → ADP + H+ + NADP+ in the cytosol. NAD Kinase (EC 2.7.1.23), encoded by 457424.5.peg.3723.
- dTTP + NAD+ → dTDP + H+ + NADP+ in the cytosol. NAD kinase (dTTP) (EC 2.7.1.23), encoded by 457424.5.peg.3723.
- phosphate + N-Ribosylnicotinamide ⇌ H+ + Nicotinamide + alpha-D-Ribose 1-phosphate in the cytosol. Purine-Nucleoside Phosphorylase (EC 2.4.2, 2.4.2.1), encoded by 457424.5.peg.4395 or 457424.5.peg.4438.